Achromobacter xylosoxidans GCA_001815425.1 (cristalzucsd/Achromobacter_xylosoxidans): Oxidative Phosphorylation
Organism: Achromobacter xylosoxidans
28 reactions and 71 genes.
The model file names no subsystems; reactions are grouped by the subsystem or pathway that their identifiers have in BiGG, VMH, KEGG or MetaCyc, so a group may be only a fragment of its pathway.

- Glycerol 3-phosphate + Ubiquinone-8 → Dihydroxyacetone phosphate + Ubiquinol-8 in the cytoplasm. Glycerol-3-phosphate dehydrogenase (ubiquinone-8), encoded by G_OFO67602__46__1 or G_OFO61508__46__1.
- H+ + Oxidized thioredoxin + NADPH → NADP+ + Reduced thioredoxin in the cytoplasm. Thioredoxin reductase (NADPH) (EC 1.8.1.9, 1.6.4.5), encoded by G_OFO72711__46__1 or G_OFO64021__46__1 or G_OFO67584__46__1 or G_OFO67789__46__1.
- H+ + Ubiquinone-8 + NADH → NAD+ + Ubiquinol-8 in the cytoplasm. NADH dehydrogenase (ubiquinone-8 ), encoded by G_OFO65197__46__1 or (G_OFO70531__46__1 and G_OFO70530__46__1 and G_OFO70529__46__1 and G_OFO70528__46__1 and G_OFO70527__46__1 and G_OFO70526__46__1 and G_OFO70525__46__1 and G_OFO70524__46__1 and G_OFO70523__46__1 and G_OFO70522__46__1 and G_OFO70521__46__1 and G_OFO70520__46__1 and G_OFO70519__46__1).
- 2 H+ [periplasm] + NADP+ [cytoplasm] + NADH [cytoplasm] → 2 H+ [cytoplasm] + NAD+ [cytoplasm] + NADPH [cytoplasm]. NAD(P) transhydrogenase (periplasm) (EC 1.6.1.1), encoded by G_OFO70087__46__1 and G_OFO70085__46__1.
- 4 H+ [periplasm] + ADP [cytoplasm] + Phosphate [cytoplasm] ⇌ 3 H+ [cytoplasm] + ATP [cytoplasm] + H2O [cytoplasm]. ATP synthase (four protons for one ATP) (periplasm) (EC 3.6.3.14), encoded by G_OFO72788__46__1 and G_OFO72788__46__1 and G_OFO72788__46__1 and G_OFO72785__46__1 and G_OFO72784__46__1 and G_OFO72784__46__1 and (G_OFO72782__46__1 or G_OFO72782__46__1) and G_OFO72781__46__1.
- 2 H+ [cytoplasm] + 0.5 O2 [cytoplasm] + Ubiquinol-8 [cytoplasm] → 2 H+ [periplasm] + H2O [cytoplasm] + Ubiquinone-8 [cytoplasm]. Cytochrome oxidase bd (ubiquinol-8: 2 protons) (periplasm), encoded by (G_OFO63621__46__1 or G_OFO64737__46__1 or G_OFO72288__46__1) and (G_OFO63620__46__1 or G_OFO64738__46__1 or G_OFO72289__46__1) and G_OFO72290__46__1.
- Ubiquinone-8 + L-Lactate → Ubiquinol-8 + Pyruvate in the cytoplasm. L-Lactate dehydrogenase (ubiquinone) (EC 1.1.2.3), encoded by G_OFO68861__46__1 or G_OFO68549__46__1 or G_OFO73105__46__1 or G_OFO62504__46__1 or G_OFO69487__46__1 or G_OFO72263__46__1.
- H2O + Ubiquinone-8 + Pyruvate → Acetate + Ubiquinol-8 + CO2 in the cytoplasm. Pyruvate oxidase, encoded by G_OFO65624__46__1.
- H+ + Ubiquinone-8 + NADPH → Ubiquinol-8 + NADP+ in the cytoplasm. NADPH Quinone Reductase (Ubiquinone-8), encoded by G_OFO70521__46__1 or G_OFO67806__46__1 or G_OFO70519__46__1 or G_OFO70520__46__1.
- ATP + Diphosphate → Inorganic triphosphate + ADP in the cytoplasm. Polyphosphate kinase, encoded by G_OFO58029__46__1.
- Phosphate + ATP → ADP + Diphosphate in the cytoplasm. Polyphosphate kinase, encoded by G_OFO58029__46__1.
- 2 O2 + Ubiquinol-8 → 2 H+ + 2 Superoxide anion + Ubiquinone-8 in the cytoplasm. Quinol monooxygenase (Ubiquinol-8), no gene assigned.
- 2 H+ [cytoplasm] + Ubiquinone-8 [cytoplasm] + Hydrogen [cytoplasm] → 2 H+ [periplasm] + Ubiquinol-8 [cytoplasm]. Hydrogenase (ubiquinone-8: 2 protons) (periplasm), encoded by G_OFO70531__46__1 or G_OFO70531__46__1.
- 4 H+ [cytoplasm] + 0.5 O2 [cytoplasm] + Ubiquinol-8 [cytoplasm] → 4 H+ [periplasm] + H2O [cytoplasm] + Ubiquinone-8 [cytoplasm]. Cytochrome oxidase bo3 (ubiquinol-8: 4 protons) (periplasm), encoded by (G_OFO66671__46__1 or G_OFO65565__46__1) and (G_OFO66670__46__1 or G_OFO66670__46__1 or G_OFO65753__46__1) and (G_OFO66672__46__1 or G_OFO65566__46__1) and (G_OFO65567__46__1 or G_OFO66673__46__1).
- 4 H+ [cytoplasm] + Ubiquinone-8 [cytoplasm] + NADH [cytoplasm] → 3 H+ [periplasm] + NAD+ [cytoplasm] + Ubiquinol-8 [cytoplasm]. NADH dehydrogenase (ubiquinone-8 & 3 protons) (periplasm) (EC 1.6.5.3), encoded by G_OFO70670__46__1.
- Ubiquinone-8 + Succinate → Ubiquinol-8 + Fumarate in the cytoplasm. Succinate dehydrogenase (irreversible), encoded by G_OFO70820__46__1 and G_OFO70819__46__1 and G_OFO70822__46__1 and G_OFO70821__46__1 and G_OFO70835__46__1 and G_OFO72153__46__1.
- NAD+ + NADPH → NADP+ + NADH in the cytoplasm. NAD transhydrogenase (EC 1.6.1.3, 1.6.1.2, 1.6.1.1), encoded by G_OFO70087__46__1 and G_OFO70086__46__1 and G_OFO70085__46__1.
- 2 H+ [cytoplasm] + Formate [periplasm] + Ubiquinone-8 [cytoplasm] → H+ [periplasm] + Ubiquinol-8 [cytoplasm] + CO2 [periplasm]. Formate dehydrogenase (quinone-8) (periplasm), encoded by G_OFO72654__46__1 and (G_OFO72653__46__1 or G_OFO72653__46__1) and G_OFO72652__46__1.
- Crotonobetaine + ATP + CoA → ADP + Phosphate + Crotonobetainyl-CoA in the cytoplasm. Crotonobetaine-CoA Ligase, encoded by G_OFO59921__46__1.
- L-Carnitinyl-CoA ⇌ H2O + Crotonobetainyl-CoA in the cytoplasm. Carnityl-CoA dehydratse (EC 4.2.1.149), encoded by G_OFO66492__46__1.
- ATP + D-Carnitine + CoA → ADP + Phosphate + D-carnitinyl-CoA in the cytoplasm. D-Carnitine-CoA Ligase, encoded by G_OFO59921__46__1.
- L-Carnitinyl-CoA ⇌ D-carnitinyl-CoA in the cytoplasm. Carnitine-CoA racemase (EC 5.1.1), encoded by G_OFO66492__46__1.
- ATP + L-Carnitine + CoA → ADP + Phosphate + L-Carnitinyl-CoA in the cytoplasm. Carnitine-CoA Ligase, encoded by G_OFO59921__46__1.
- 5 H+ + 3 NADH + Nitrite → 3 NAD+ + Ammonium + 2 H2O in the cytoplasm. Nitrite Reductase (NADH) (EC 1.7.1.4, 1.7.1.15), encoded by G_OFO65643__46__1 and G_OFO65586__46__1.
- H2O [periplasm] + D-Glucose [periplasm] + Ubiquinone-8 [cytoplasm] → H+ [periplasm] + D-Gluconate [periplasm] + Ubiquinol-8 [cytoplasm]. Glucose dehydrogenase (ubiquinone-8 as acceptor) (periplasm), encoded by G_OFO73117__46__1.
- 2-Demethylmenaquinol 8 + Dimethyl sulfoxide → 2-Demethylmenaquinone 8 + H2O + Dimethyl sulfide in the cytoplasm. Dimethyl sulfoxide reductase (Demethylmenaquinol 8), encoded by G_OFO68579__46__1 and G_OFO68578__46__1 and G_OFO68577__46__1.
- 2 H+ [cytoplasm] + 2-Demethylmenaquinone 8 [cytoplasm] + Hydrogen [cytoplasm] → 2 H+ [periplasm] + 2-Demethylmenaquinol 8 [cytoplasm]. Hydrogenase (Demethylmenaquinone-8: 2 protons) (periplasm) (EC 1.18.99.1), encoded by G_OFO68579__46__1.
- Glycerol 3-phosphate + 2-Demethylmenaquinone 8 → Dihydroxyacetone phosphate + 2-Demethylmenaquinol 8 in the cytoplasm. Glycerol-3-phosphate dehydrogenase (demethylmenaquinone-8) (EC 1.1.99.5), encoded by G_OFO72299__46__1.